One subsystem of Enterobacter_6 (cgj-tang/MAMBO_MCMC_run), a genome-scale metabolic model of an organism or community that the file does not name: 6 reactions and 5 genes.
The model file names no subsystems; reactions are grouped by the subsystem or pathway that their identifiers have in BiGG, VMH, KEGG or MetaCyc, so a group may be only a fragment of its pathway.

reaction | equation | compartment | EC | gene rule | PMID
D-galactarate hydro-lyase | D-Mucic acid => H2O + 5-Dehydro-4-deoxy-D-glucarate | cytosol_0 | 4.2.1.42 | kb|g.3092.peg.4312 | -
5-Dehydro-4-deoxy-D-glucarate tartronate-semialdehyde-lyase | 5-Dehydro-4-deoxy-D-glucarate <=> Pyruvate + Tartronate semialdehyde | cytosol_0 | 4.1.2.20 | kb|g.3092.peg.4061 | -
rxn02346 | Pyruvate + Tartronate semialdehyde <=> 2-Dehydro-3-deoxy-D-glucarate | cytosol_0 | 4.1.2.20 | kb|g.3092.peg.4061 | -
D-glucarate hydro-lyase | D-Glucarate => H2O + 2-Dehydro-3-deoxy-D-glucarate | cytosol_0 | 4.2.1.40 | (kb|g.3092.peg.3108) or (kb|g.3092.peg.3426) | -
D-Glucarate hydro-lyase | D-Glucarate => H2O + 5-Dehydro-4-deoxy-D-glucarate | cytosol_0 | 4.2.1.40 | (kb|g.3092.peg.3108) or (kb|g.3092.peg.3426) | -
L-ascorbate 6-phosphate lactonase | H2O + L-Ascorbate 6-phosphate => 3-keto-L-gulonate-6-phosphate | cytosol_0 | 3.1.1.- | kb|g.3092.peg.5232 | -

Subsystem: Ascorbate and aldarate metabolism